Fatty acid biosynthesis in Salmonella schwarzengrund (strain CVM19633)
Subsystem of Path2Models BMID000000141821, a genome-scale metabolic model of Salmonella schwarzengrund (strain CVM19633). It holds 43 reactions and 15 genes.
The model assigns no subsystems; reactions are grouped by the KEGG pathway of their KEGG reaction, so a group may be only a fragment of its pathway. Arrows are two-way because the pipeline did not curate directions.

reaction | equation | compartment | EC | gene rule | PMID
Hexadecanoyl-[acyl-carrier protein]:malonyl-CoA C-acyltransferase(decarboxylating, oxoacyl- and enoyl-reducing) | H(+) + NADH(2-) + trans-Hexadec-2-enoyl-[acp] <-> NAD(+) + palmitoyl-[acyl-carrier protein] | intracellular | 1.3.1.9, 2.3.1.86 | SeSA_A1665 or SeSA_A1828 | -
R07762 | CO(2) + 3-Oxostearoyl-[acp] + holo-[acyl-carrier protein] <-> carboxyacetyl-[acyl-carrier protein] + palmitoyl-[acyl-carrier protein] | intracellular | 2.3.1.179, 2.3.1.199, 2.3.1.41 | SeSA_A1267 or SeSA_A2607 | -
Hexadecanoyl-[acyl-carrier protein:malonyl-CoA C-acyltransferase(decarboxylating, oxoacyl- and enoyl-reducing and thioester-hydrolysing) | H(+) + trans-Hexadec-2-enoyl-[acp] + NADPH <-> NADP(+) + palmitoyl-[acyl-carrier protein] | intracellular | 1.3.1.10, 2.3.1.85 | SeSA_A1665 or SeSA_A1828 | -
R07763 | H(+) + 3-Oxostearoyl-[acp] + NADPH <-> 3-Hydroxyoctadecanoyl-[acp] + NADP(+) | intracellular | 1.1.1.100 | SeSA_A1265 | -
R07764 | H2O + (2E)-Octadecenoyl-[acp] <-> 3-Hydroxyoctadecanoyl-[acp] | intracellular | 4.2.1.134 | SeSA_A0253 | -
(3R)-3-Hydroxypalmitoyl-[acyl-carrier-protein]:NADP+ oxidoreductase | H(+) + 3-oxopalmitoyl-[acyl-carrier protein] + NADPH <-> (3R)-3-Hydroxypalmitoyl-[acyl-carrier protein] + NADP(+) | intracellular | 1.1.1.100, 2.3.1.85, 2.3.1.86 | SeSA_A1265 | -
(3R)-3-Hydroxypalmitoyl-[acyl-carrier-protein] hydro-lyase | H2O + trans-Hexadec-2-enoyl-[acp] <-> (3R)-3-Hydroxypalmitoyl-[acyl-carrier protein] | intracellular | 2.3.1.85, 2.3.1.86, 4.2.1.59, 4.2.1.61 | SeSA_A0253 or SeSA_A1130 | -
(3R)-3-Hydroxytetradecanoyl-[acyl-carrier-protein]:NADP+ oxidoreductase | H(+) + 3-Oxotetradecanoyl-[acp] + NADPH <-> (3R)-3-Hydroxytetradecanoyl-[acyl-carrier protein] + NADP(+) | intracellular | 1.1.1.100, 2.3.1.85, 2.3.1.86 | SeSA_A1265 | -
(3R)-3-Hydroxypalmitoyl-[acyl-carrier-protein] hydro-lyase | H2O + trans-Tetradec-2-enoyl-[acp] <-> (3R)-3-Hydroxytetradecanoyl-[acyl-carrier protein] | intracellular | 2.3.1.85, 2.3.1.86, 4.2.1.59, 4.2.1.61 | SeSA_A0253 or SeSA_A1130 | -
(3R)-3-Hydroxydodecanoyl-[acyl-carrier-protein]:NADP+ oxidoreductase | H(+) + 3-Oxododecanoyl-[acp] + NADPH <-> (R)-3-Hydroxydodecanoyl-[acp] + NADP(+) | intracellular | 1.1.1.100, 2.3.1.85, 2.3.1.86 | SeSA_A1265 | -
(3R)-3-Hydroxybutanoyl-[acyl-carrier-protein] hydro-lyase | H2O + trans-Dodec-2-enoyl-[acp] <-> (R)-3-Hydroxydodecanoyl-[acp] | intracellular | 2.3.1.85, 2.3.1.86, 4.2.1.58, 4.2.1.59, 4.2.1.60, 4.2.1.61 | SeSA_A0253 or SeSA_A1130 | -
(3R)-3-Hydroxydecanoyl-[acyl-carrier-protein]:NADP+ oxidoreductase | H(+) + 3-Oxodecanoyl-[acp] + NADPH <-> (3R)-3-Hydroxydecanoyl-[acyl-carrier protein] + NADP(+) | intracellular | 1.1.1.100, 2.3.1.85, 2.3.1.86 | SeSA_A1265 | -
(3R)-3-Hydroxybutanoyl-[acyl-carrier-protein] hydro-lyase | H2O + trans-Dec-2-enoyl-[acp] <-> (3R)-3-Hydroxydecanoyl-[acyl-carrier protein] | intracellular | 2.3.1.85, 2.3.1.86, 4.2.1.58, 4.2.1.59, 4.2.1.60, 4.2.1.61 | SeSA_A0253 or SeSA_A1130 | -
(3R)-3-Hydroxyoctanoyl-[acyl-carrier-protein]:NADP+ oxidoreductase | H(+) + 3-Oxooctanoyl-[acp] + NADPH <-> (3R)-3-Hydroxyoctanoyl-[acyl-carrier protein] + NADP(+) | intracellular | 1.1.1.100, 2.3.1.85, 2.3.1.86 | SeSA_A1265 | -
(3R)-3-Hydroxybutanoyl-[acyl-carrier-protein] hydro-lyase | H2O + trans-Oct-2-enoyl-[acp] <-> (3R)-3-Hydroxyoctanoyl-[acyl-carrier protein] | intracellular | 2.3.1.85, 2.3.1.86, 4.2.1.58, 4.2.1.59, 4.2.1.61 | SeSA_A0253 or SeSA_A1130 | -
(3R)-3-Hydroxyhexanoyl-[acyl-carrier-protein]:NADP+ oxidoreductase | H(+) + 3-Oxohexanoyl-[acp] + NADPH <-> (R)-3-Hydroxyhexanoyl-[acp] + NADP(+) | intracellular | 1.1.1.100, 2.3.1.85, 2.3.1.86 | SeSA_A1265 | -
(3R)-3-Hydroxybutanoyl-[acyl-carrier-protein] hydro-lyase | H2O + trans-Hex-2-enoyl-[acp] <-> (R)-3-Hydroxyhexanoyl-[acp] | intracellular | 2.3.1.85, 2.3.1.86, 4.2.1.58, 4.2.1.59 | SeSA_A0253 or SeSA_A1130 | -
(3R)-3-Hydroxybutanoyl-[acyl-carrier protein]:NADP+ oxidoreductase | H(+) + acetoacetyl-[acyl-carrier protein] + NADPH <-> NADP(+) + (3R)-3-Hydroxybutanoyl-[acyl-carrier protein] | intracellular | 1.1.1.100, 2.3.1.85, 2.3.1.86 | SeSA_A1265 | -
(3R)-3-Hydroxybutanoyl-[acyl-carrier-protein] hydro-lyase | H2O + But-2-enoyl-[acyl-carrier protein] <-> (3R)-3-Hydroxybutanoyl-[acyl-carrier protein] | intracellular | 4.2.1.58, 4.2.1.59 | SeSA_A0253 or SeSA_A1130 | -
Tetradecanoyl-[acyl-carrier protein]:malonyl-CoA C-acyltransferase(decarboxylating, oxoacyl- and enoyl-reducing and thioester-hydrolysing) | H(+) + trans-Tetradec-2-enoyl-[acp] + NADPH <-> NADP(+) + myristoyl-[acyl-carrier protein] | intracellular | 1.3.1.10, 2.3.1.85 | SeSA_A1665 or SeSA_A1828 | -
Tetradecanoyl-[acyl-carrier protein]:malonyl-CoA C-acyltransferase(decarboxylating, oxoacyl- and enoyl-reducing) | H(+) + NADH(2-) + trans-Tetradec-2-enoyl-[acp] <-> myristoyl-[acyl-carrier protein] + NAD(+) | intracellular | 1.3.1.9, 2.3.1.86 | SeSA_A1665 or SeSA_A1828 | -
Tetradecanoyl-[acyl-carrier protein]:malonyl-[acyl-carrier-protein] C-acyltransferase (decarboxylating) | CO(2) + 3-oxopalmitoyl-[acyl-carrier protein] + holo-[acyl-carrier protein] <-> carboxyacetyl-[acyl-carrier protein] + myristoyl-[acyl-carrier protein] | intracellular | 2.3.1.179, 2.3.1.180, 2.3.1.41, 2.3.1.85, 2.3.1.86 | SeSA_A1267 or SeSA_A2607 | -
Acyl-[acyl-carrier-protein]:malonyl-[acyl-carrier-protein] C-acyltransferase (decarboxylating) | acetyl-[acyl-carrier protein] + carboxyacetyl-[acyl-carrier protein] <-> acetoacetyl-[acyl-carrier protein] + CO(2) + holo-[acyl-carrier protein] | intracellular | 2.3.1.179, 2.3.1.180, 2.3.1.41, 2.3.1.85, 2.3.1.86 | SeSA_A1263 or SeSA_A2607 or SeSA_A1267 | -
acetyl-CoA:[acyl-carrier-protein] S-acetyltransferase | CoA + acetyl-[acyl-carrier protein] <-> acetyl-CoA(4-) + holo-[acyl-carrier protein] | intracellular | 2.3.1.179, 2.3.1.180, 2.3.1.38, 2.3.1.41, 2.3.1.85, 2.3.1.86 | SeSA_A1263 | -
dodecanoyl-[acyl-carrier-protein]:malonyl-[acyl-carrier-protein] C-acyltransferase (decarboxylating) | CO(2) + 3-Oxotetradecanoyl-[acp] + holo-[acyl-carrier protein] <-> carboxyacetyl-[acyl-carrier protein] + a dodecanoyl-[acp] | intracellular | 2.3.1.179, 2.3.1.180, 2.3.1.41, 2.3.1.85, 2.3.1.86 | SeSA_A1267 or SeSA_A2607 | -
Dodecanoyl-[acyl-carrier protein]:malonyl-CoA C-acyltransferase(decarboxylating, oxoacyl- and enoyl-reducing) | H(+) + NADH(2-) + trans-Dodec-2-enoyl-[acp] <-> a dodecanoyl-[acp] + NAD(+) | intracellular | 1.3.1.9, 2.3.1.86 | SeSA_A1665 or SeSA_A1828 | -
Dodecanoyl-[acyl-carrier protein]: malonyl-CoA C-acyltransferase(decarboxylating, oxoacyl- and enoyl-reducing and thioester-hydrolysing) | H(+) + trans-Dodec-2-enoyl-[acp] + NADPH <-> NADP(+) + a dodecanoyl-[acp] | intracellular | 1.3.1.10, 2.3.1.85 | SeSA_A1665 or SeSA_A1828 | -
Decanoyl-[acyl-carrier protein]:malonyl-CoA C-acyltransferase(decarboxylating, oxoacyl- and enoyl-reducing and thioester-hydrolysing) | H(+) + trans-Dec-2-enoyl-[acp] + NADPH <-> decanoyl-[acyl-carrier protein] + NADP(+) | intracellular | 1.3.1.10, 2.3.1.85 | SeSA_A1665 or SeSA_A1828 | -
Decanoyl-[acyl-carrier protein]:malonyl-CoA C-acyltransferase(decarboxylating, oxoacyl- and enoyl-reducing) | H(+) + NADH(2-) + trans-Dec-2-enoyl-[acp] <-> decanoyl-[acyl-carrier protein] + NAD(+) | intracellular | 1.3.1.9, 2.3.1.86 | SeSA_A1665 or SeSA_A1828 | -
Decanoyl-[acyl-carrier protein]:malonyl-[acyl-carrier-protein] C-acyltransferase (decarboxylating) | CO(2) + 3-Oxododecanoyl-[acp] + holo-[acyl-carrier protein] <-> decanoyl-[acyl-carrier protein] + carboxyacetyl-[acyl-carrier protein] | intracellular | 2.3.1.179, 2.3.1.180, 2.3.1.41, 2.3.1.85, 2.3.1.86 | SeSA_A1267 or SeSA_A2607 | -
Octanoyl-[acyl-carrier protein]:malonyl-[acyl-carrier-protein] C-acyltransferase (decarboxylating) | CO(2) + 3-Oxodecanoyl-[acp] + holo-[acyl-carrier protein] <-> carboxyacetyl-[acyl-carrier protein] + octanoyl-[acyl-carrier protein] | intracellular | 2.3.1.179, 2.3.1.180, 2.3.1.41, 2.3.1.85, 2.3.1.86 | SeSA_A1267 or SeSA_A2607 | -
hexanoyl-[acyl-carrier protein]:malonyl-[acyl-carrier-protein] C-acyltransferase (decarboxylating) | CO(2) + 3-Oxooctanoyl-[acp] + holo-[acyl-carrier protein] <-> carboxyacetyl-[acyl-carrier protein] + Hexanoyl-[acp] | intracellular | 2.3.1.179, 2.3.1.180, 2.3.1.41, 2.3.1.85, 2.3.1.86 | SeSA_A1267 or SeSA_A2607 | -
Hexanoyl-[acyl-carrier protein]:malonyl-CoA C-acyltransferase(decarboxylating, oxoacyl- and enoyl-reducing) | H(+) + NADH(2-) + trans-Hex-2-enoyl-[acp] <-> Hexanoyl-[acp] + NAD(+) | intracellular | 1.3.1.9, 2.3.1.86 | SeSA_A1665 or SeSA_A1828 | -
Hexanoyl-[acyl-carrier protein]:oxoacyl- and enoyl-reducing and thioester-hydrolysing) | H(+) + trans-Hex-2-enoyl-[acp] + NADPH <-> Hexanoyl-[acp] + NADP(+) | intracellular | 1.3.1.10, 2.3.1.85 | SeSA_A1665 or SeSA_A1828 | -
Octanoyl-[acyl-carrier protein]:malonyl-CoA C-acyltransferase(decarboxylating, oxoacyl- and enoyl-reducing and thioester-hydrolysing) | H(+) + trans-Oct-2-enoyl-[acp] + NADPH <-> NADP(+) + octanoyl-[acyl-carrier protein] | intracellular | 1.3.1.10, 2.3.1.85 | SeSA_A1665 or SeSA_A1828 | -
Butyryl-[acyl-carrier protein]:malonyl-CoA C-acyltransferase(decarboxylating, oxoacyl- and enoyl-reducing and thioester-hydrolysing) | H(+) + But-2-enoyl-[acyl-carrier protein] + NADPH <-> Butyryl-[acp] + NADP(+) | intracellular | 1.3.1.10 | SeSA_A1665 or SeSA_A1828 | -
Butyryl-[acyl-carrier protein]:malonyl-CoA C-acyltransferase(decarboxylating, oxoacyl- and enoyl-reducing) | H(+) + NADH(2-) + But-2-enoyl-[acyl-carrier protein] <-> Butyryl-[acp] + NAD(+) | intracellular | 1.3.1.9, 2.3.1.86 | SeSA_A1665 or SeSA_A1828 | -
butyryl-[acyl-carrier protein]:malonyl-[acyl-carrier-protein] C-acyltransferase (decarboxylating) | CO(2) + 3-Oxohexanoyl-[acp] + holo-[acyl-carrier protein] <-> carboxyacetyl-[acyl-carrier protein] + Butyryl-[acp] | intracellular | 2.3.1.179, 2.3.1.180, 2.3.1.41, 2.3.1.85, 2.3.1.86 | SeSA_A1267 or SeSA_A2607 | -
Malonyl-CoA:[acyl-carrier-protein] S-malonyltransferase | CoA + carboxyacetyl-[acyl-carrier protein] <-> malonyl-CoA(5-) + holo-[acyl-carrier protein] | intracellular | 2.3.1.0, 2.3.1.39, 2.3.1.85, 2.3.1.86 | SeSA_A1264 | -
Acetyl-CoA:carbon-dioxide ligase (ADP-forming) | H(+) + malonyl-CoA(5-) + ADP + phosphate <-> acetyl-CoA(4-) + ATP + bicarbonate | intracellular | 6.4.1.2 | SeSA_A0258 or SeSA_A2596 or SeSA_A3571 or SeSA_A3572 | -
Octanoyl-[acyl-carrier protein]:malonyl-CoA C-acyltransferase(decarboxylating, oxoacyl- and enoyl-reducing) | H(+) + NADH(2-) + trans-Oct-2-enoyl-[acp] <-> NAD(+) + octanoyl-[acyl-carrier protein] | intracellular | 1.3.1.9, 2.3.1.86 | SeSA_A1665 or SeSA_A1828 | -
R07765 | H(+) + NADH(2-) + (2E)-Octadecenoyl-[acp] <-> Octadecanoyl-[acyl-carrier protein] + NAD(+) | intracellular | 1.3.1.93 | SeSA_A1828 or SeSA_A1665 | -
Palmitate:CoA ligase (AMP-forming) | diphosphate(3-) + AMP + palmitoyl-CoA <-> palmitate + CoA + ATP | intracellular | 6.2.1.12, 6.2.1.3 | SeSA_A1961 or MetaCyc_GH9O_1395_MONOMER | -

Genes: SeSA_A1665, SeSA_A1828, SeSA_A0253, SeSA_A1267, SeSA_A2607, SeSA_A1265, SeSA_A1263, SeSA_A1130, SeSA_A1264, SeSA_A1961, MetaCyc_GH9O_1395_MONOMER, SeSA_A0258, SeSA_A2596, SeSA_A3571, SeSA_A3572